A KEGG organism pathway
Organism: Streptomyces prasinus (Prokaryotes > Bacteria > Actinomycetota > Streptomyces) (part 2 of 2)
Derived from the reference map by orthology, which does not show that the pathway is active here.

[Reaction sequence 13 (genes listed for only part of it)]
(5) 2-[(2R,5Z)-2-Carboxy-4-methylthiazol-5(2H)-ylidene]ethyl phosphate => 2-(2-Carboxy-4-methylthiazol-5-yl)ethyl phosphate. Reaction R09977. No gene is listed for this step.
(6) New starting compound: Aminoimidazole ribotide => 4-Amino-2-methyl-5-(phosphooxymethyl)pyrimidine. Aminoimidazole ribotide + S-Adenosyl-L-methionine <=> 4-Amino-2-methyl-5-(phosphooxymethyl)pyrimidine + 5'-Deoxyadenosine + L-Methionine + Formate + CO (R03472, EC 4.1.99.17). Catalysed by phosphomethylpyrimidine synthase: thiC (CP972_18325).
(7) 4-Amino-2-methyl-5-(phosphooxymethyl)pyrimidine => 4-Amino-5-hydroxymethyl-2-methylpyrimidine diphosphate. ATP + 4-Amino-2-methyl-5-(phosphooxymethyl)pyrimidine <=> ADP + 4-Amino-5-hydroxymethyl-2-methylpyrimidine diphosphate (R04509, EC 2.7.4.7). Catalysed by hydroxymethylpyrimidine/phosphomethylpyrimidine kinase: thiD (CP972_25280).
(8) 4-Amino-5-hydroxymethyl-2-methylpyrimidine diphosphate + 2-(2-Carboxy-4-methylthiazol-5-yl)ethyl phosphate => Thiamin monophosphate. 4-Amino-5-hydroxymethyl-2-methylpyrimidine diphosphate + 2-(2-Carboxy-4-methylthiazol-5-yl)ethyl phosphate <=> Thiamin monophosphate + Diphosphate + CO2 (R10712, EC 2.5.1.3). Catalysed by thiamine-phosphate pyrophosphorylase: CP972_09660.
(9) Thiamin monophosphate => Thiamin diphosphate. ATP + Thiamin monophosphate <=> ADP + Thiamin diphosphate (R00617, EC 2.7.4.16). Catalysed by thiamine-monophosphate kinase: CP972_25275.

[Reaction sequence 14 (genes listed for only part of it)]
(1) L-Tryptophan => L-Formylkynurenine. L-Tryptophan + Oxygen <=> L-Formylkynurenine (R00678, EC 1.13.11.11). Catalysed by tryptophan 2,3-dioxygenase: CP972_19300.
(2) L-Formylkynurenine => L-Kynurenine. Reaction R01959. No gene is listed for this step.
(3) L-Kynurenine => 3-Hydroxy-L-kynurenine. Reaction R01960. No gene is listed for this step.
(4) 3-Hydroxy-L-kynurenine => 3-Hydroxyanthranilate. 3-Hydroxy-L-kynurenine + H2O <=> 3-Hydroxyanthranilate + L-Alanine (R02668, EC 3.7.1.3). Catalysed by kynureninase: kynU (CP972_19305).
(5) 3-Hydroxyanthranilate => 2-Amino-3-carboxymuconate semialdehyde. Reaction R02665. No gene is listed for this step.
(6) 2-Amino-3-carboxymuconate semialdehyde => Quinolinate. Quinolinate + H2O <=> 2-Amino-3-carboxymuconate semialdehyde (R04293). Non-enzymatic.
(7) Quinolinate => Nicotinate D-ribonucleotide. Reaction R03348 (CP972_20145), as in step 3 of reaction sequence 6.
(8) Nicotinate D-ribonucleotide => Deamino-NAD+. Reaction R03005 (CP972_12250), as in step 4 of reaction sequence 6.
(9) Deamino-NAD+ => NAD+. Reaction R00257 (CP972_10310), as in step 5 of reaction sequence 6.

[Reaction sequence 15 (genes listed for only part of it)]
(1) L-Valine <=> 3-Methyl-2-oxobutanoic acid. L-Valine + 2-Oxoglutarate <=> 3-Methyl-2-oxobutanoic acid + L-Glutamate (R01214, EC 2.6.1.42). Catalysed by branched-chain amino acid aminotransferase: CP972_04325, CP972_06705, CP972_25095.
(2) 3-Methyl-2-oxobutanoic acid => 2-Dehydropantoate. 5,10-Methylenetetrahydrofolate + 3-Methyl-2-oxobutanoic acid + H2O <=> Tetrahydrofolate + 2-Dehydropantoate (R01226, EC 2.1.2.11). Catalysed by 3-methyl-2-oxobutanoate hydroxymethyltransferase: panB (CP972_10330).
(3) 2-Dehydropantoate => (R)-Pantoate. Reaction R02472. No gene is listed for this step.
(4) New starting compound: L-Aspartate => beta-Alanine. L-Aspartate <=> beta-Alanine + CO2 (R00489, EC 4.1.1.11). Catalysed by aspartate 1-decarboxylase: CP972_31830.
(5) (R)-Pantoate + beta-Alanine => Pantothenate. ATP + (R)-Pantoate + beta-Alanine <=> AMP + Diphosphate + Pantothenate (R02473, EC 6.3.2.1). Catalysed by pantoate--beta-alanine ligase: CP972_20135.

[Reaction sequence 16 (genes listed for only part of it)]
(1) GTP => (8S)-3',8-Cyclo-7,8-dihydroguanosine 5'-triphosphate. GTP + S-Adenosyl-L-methionine + Reduced acceptor <=> (8S)-3',8-Cyclo-7,8-dihydroguanosine 5'-triphosphate + 5'-Deoxyadenosine + L-Methionine + Acceptor (R09394, EC 4.1.99.22). Catalysed by GTP 3',8-cyclase: moaA (CP972_08210).
(2) (8S)-3',8-Cyclo-7,8-dihydroguanosine 5'-triphosphate => Precursor Z. (8S)-3',8-Cyclo-7,8-dihydroguanosine 5'-triphosphate + H2O <=> Precursor Z + Diphosphate (R11372, EC 4.6.1.17). Catalysed by cyclic pyranopterin monophosphate synthase: moaC (CP972_15235).
(3) Precursor Z => Molybdopterin. Precursor Z + 2 Thiocarboxy-[sulfur-carrier protein] <=> Molybdopterin + 2 Sulfur-carrier protein (R09395, EC 2.8.1.12). Catalysed by molybdopterin synthase catalytic subunit: CP972_23740.
(4) Molybdopterin => Adenylated molybdopterin. Reaction R09726. No gene is listed for this step.
(5) Adenylated molybdopterin => Molybdoenzyme molybdenum cofactor. Adenylated molybdopterin + Molybdate <=> Molybdoenzyme molybdenum cofactor + AMP + H2O (R09735, EC 2.10.1.1). Catalysed by molybdopterin molybdotransferase: CP972_15240, CP972_17805.

[Reaction sequence 17 (genes listed for only part of it)]
(1) IMP => N6-(1,2-Dicarboxyethyl)-AMP. GTP + IMP + L-Aspartate <=> GDP + Orthophosphate + N6-(1,2-Dicarboxyethyl)-AMP (R01135, EC 6.3.4.4). Catalysed by adenylosuccinate synthase: CP972_19380.
(2) N6-(1,2-Dicarboxyethyl)-AMP => AMP. N6-(1,2-Dicarboxyethyl)-AMP <=> Fumarate + AMP (R01083, EC 4.3.2.2). Catalysed by adenylosuccinate lyase: CP972_05535.
(3) AMP => ADP. ATP + AMP <=> 2 ADP (R00127, EC 2.7.4.3). Catalysed by adenylate kinase: CP972_21450.
(4) ADP => ATP. Reaction R00331. No gene is listed for this step.

[Reaction sequence 18 (genes listed for only part of it)]
(1) UMP <=> UDP. ATP + UMP <=> ADP + UDP (R00158, EC 2.7.4.22). Catalysed by uridylate kinase: CP972_25515.
(2) UDP <=> UTP. Reaction R00156. No gene is listed for this step.
(3) UTP => CTP. ATP + UTP + Ammonia <=> ADP + Orthophosphate + CTP (R00571, EC 6.3.4.2). Catalysed by CTP synthase: CP972_07905. Alternatively: ATP + UTP + L-Glutamine + H2O <=> ADP + Orthophosphate + CTP + L-Glutamate (R00573, EC 6.3.4.2). Catalysed by CTP synthase: CP972_07905.
(4) CTP <=> CDP. Reaction R00570. No gene is listed for this step.

[Reaction sequence 19 (genes listed for only part of it)]
(1) Tetrahydrofolate => 5,10-Methylenetetrahydrofolate. 5,10-Methylenetetrahydrofolate + Glycine + H2O <=> Tetrahydrofolate + L-Serine (R00945, EC 2.1.2.1). Catalysed by glycine hydroxymethyltransferase: CP972_22050, CP972_24365, CP972_24790.
(2) 5,10-Methylenetetrahydrofolate <=> 5,10-Methenyltetrahydrofolate. 5,10-Methylenetetrahydrofolate + NADP+ <=> 5,10-Methenyltetrahydrofolate + NADPH (R01220, EC 1.5.1.5). Catalysed by methylenetetrahydrofolate dehydrogenase (NADP+) / methenyltetrahydrofolate cyclohydrolase: CP972_21980.
(3) 5,10-Methenyltetrahydrofolate <=> 10-Formyltetrahydrofolate. 5,10-Methenyltetrahydrofolate + H2O <=> 10-Formyltetrahydrofolate + H+ (R01655, EC 3.5.4.9). Catalysed by methylenetetrahydrofolate dehydrogenase (NADP+) / methenyltetrahydrofolate cyclohydrolase: CP972_21980.
(4) 10-Formyltetrahydrofolate => Tetrahydrofolate. Reaction R00943. No gene is listed for this step.

[Further reactions]
Cobalt-sirohydrochlorin => Cobalt-factor III. Cobalt-sirohydrochlorin + S-Adenosyl-L-methionine <=> Cobalt-factor III + S-Adenosyl-L-homocysteine (R05808, EC 2.1.1.151). Catalysed by precorrin-2 C20-methyltransferase / precorrin-3B C17-methyltransferase: CP972_32425.
Cobalt-precorrin 4 => Cobalt-precorrin 5A. Cobalt-precorrin 4 + S-Adenosyl-L-methionine <=> Cobalt-precorrin 5A + S-Adenosyl-L-homocysteine (R05810, EC 2.1.1.271). Catalysed by precorrin-4/cobalt-precorrin-4 C11-methyltransferase: cobM.
Cobalt-precorrin 5B => Cobalt-precorrin 6. Cobalt-precorrin 5B + S-Adenosyl-L-methionine <=> Cobalt-precorrin 6 + S-Adenosyl-L-homocysteine (R07773, EC 2.1.1.195). Catalysed by cobalt-precorrin-5B (C1)-methyltransferase: CP972_32415.
Cobalt-precorrin 6 => Cobalt-dihydro-precorrin 6. Cobalt-precorrin 6 + NADH + H+ <=> Cobalt-dihydro-precorrin 6 + NAD+ (R05812, EC 1.3.1.106). Catalysed by precorrin-6A/cobalt-precorrin-6A reductase: CP972_32420.
Cobalt-dihydro-precorrin 6 => Cobalt-precorrin 7. Cobalt-dihydro-precorrin 6 + S-Adenosyl-L-methionine <=> Cobalt-precorrin 7 + S-Adenosyl-L-homocysteine + CO2 (R07774, EC 2.1.1.196). Catalysed by precorrin-6B C5,15-methyltransferase / cobalt-precorrin-6B C5,C15-methyltransferase: cbiE, CP972_32405.
Cobalt-precorrin 7 => Cobalt-precorrin 8. Cobalt-precorrin 7 + S-Adenosyl-L-methionine <=> Cobalt-precorrin 8 + S-Adenosyl-L-homocysteine (R07775, EC 2.1.1.289). Catalysed by precorrin-6B C5,15-methyltransferase / cobalt-precorrin-6B C5,C15-methyltransferase: cbiE, CP972_32405.
Cobalt-precorrin 8 <=> Cobyrinate (R05814, EC 5.4.99.60). Catalysed by precorrin-8X/cobalt-precorrin-8 methylmutase: CP972_32430.
Cobyrinate => Cob(II)yrinate a,c diamide. Cobyrinate + 2 L-Glutamine + 2 ATP + 2 H2O <=> Cob(II)yrinate a,c diamide + 2 L-Glutamate + 2 ADP + 2 Orthophosphate (R05815, EC 6.3.5.11). Catalysed by cobyrinic acid a,c-diamide synthase: CP972_08400.
Malonyl-[acp] methyl ester => 3-Ketoglutaryl-[acp] methyl ester. Malonyl-[acp] methyl ester + Malonyl-[acyl-carrier protein] <=> 3-Ketoglutaryl-[acp] methyl ester + CO2 + Acyl-carrier protein (R10115, EC 2.3.1.179). Catalysed by 3-oxoacyl-[acyl-carrier-protein] synthase II: fabF (CP972_11240).
3-Ketoglutaryl-[acp] methyl ester => 3-Hydroxyglutaryl-[acp] methyl ester. 3-Ketoglutaryl-[acp] methyl ester + NADPH + H+ <=> 3-Hydroxyglutaryl-[acp] methyl ester + NADP+ (R10116, EC 1.1.1.100). Catalysed by 3-oxoacyl-[acyl-carrier protein] reductase: CP972_00435, CP972_05610, CP972_05810, fabG (CP972_08115), CP972_08265, CP972_20710, CP972_22715, CP972_28085, CP972_29170.
Glutaryl-[acp] methyl ester => 3-Ketopimeloyl-[acp] methyl ester. Glutaryl-[acp] methyl ester + Malonyl-[acyl-carrier protein] <=> 3-Ketopimeloyl-[acp] methyl ester + CO2 + Acyl-carrier protein (R10119, EC 2.3.1.179). Catalysed by 3-oxoacyl-[acyl-carrier-protein] synthase II: fabF.
3-Ketopimeloyl-[acp] methyl ester => 3-Hydroxypimeloyl-[acp] methyl ester. 3-Ketopimeloyl-[acp] methyl ester + NADPH + H+ <=> 3-Hydroxypimeloyl-[acp] methyl ester + NADP+ (R10120, EC 1.1.1.100). Catalysed by 3-oxoacyl-[acyl-carrier protein] reductase: CP972_00435, CP972_05610, CP972_05810, fabG, CP972_08265, CP972_20710, CP972_22715, CP972_28085, CP972_29170.
Demethylmenaquinol => Menaquinol. Demethylmenaquinol + S-Adenosyl-L-methionine <=> Menaquinol + S-Adenosyl-L-homocysteine (R09736, EC 2.1.1.163). Catalysed by demethylmenaquinone methyltransferase / 2-methoxy-6-polyprenyl-1,4-benzoquinol methylase: CP972_20755.
4-Hydroxybenzoate + all-trans-Polyprenyl diphosphate => 4-Hydroxy-3-polyprenylbenzoate. all-trans-Polyprenyl diphosphate + 4-Hydroxybenzoate <=> 4-Hydroxy-3-polyprenylbenzoate + Diphosphate (R05000, EC 2.5.1.39). Catalysed by 4-hydroxybenzoate polyprenyltransferase: CP972_20665.
4-Hydroxy-3-polyprenylbenzoate => 2-Polyprenylphenol. 2-Polyprenylphenol + CO2 <=> 4-Hydroxy-3-polyprenylbenzoate (R04985, EC 4.1.1.98). Catalysed by 4-hydroxy-3-polyprenylbenzoate decarboxylase: CP972_20655; flavin prenyltransferase: CP972_20675.
2-Methoxy-6-all-trans-polyprenyl-1,4-benzoquinol => 5-Methoxy-2-methyl-3-(all-trans-polyprenyl)benzene-1,4-diol. S-Adenosyl-L-methionine + 2-Methoxy-6-all-trans-polyprenyl-1,4-benzoquinol <=> S-Adenosyl-L-homocysteine + 5-Methoxy-2-methyl-3-(all-trans-polyprenyl)benzene-1,4-diol (R09737, EC 2.1.1.201). Catalysed by demethylmenaquinone methyltransferase / 2-methoxy-6-polyprenyl-1,4-benzoquinol methylase: CP972_20755.
D-Fructose 6-phosphate => D-Mannose 6-phosphate. D-Mannose 6-phosphate <=> D-Fructose 6-phosphate (R00772, EC 5.3.1.8). Catalysed by mannose-6-phosphate isomerase: manA (CP972_14475).
D-Mannose 1-phosphate => GDP-mannose. GTP + D-Mannose 1-phosphate <=> Diphosphate + GDP-mannose (R00885, EC 2.7.7.13). Catalysed by mannose-1-phosphate guanylyltransferase: CP972_14550.
Glycine => 5-Aminolevulinate. Succinyl-CoA + Glycine <=> 5-Aminolevulinate + CoA + CO2 (R00830, EC 2.3.1.37). Catalysed by 5-aminolevulinate synthase: hemA (CP972_01440).
7,8-Dihydroneopterin => 6-(Hydroxymethyl)-7,8-dihydropterin. 7,8-Dihydroneopterin <=> Glycolaldehyde + 6-(Hydroxymethyl)-7,8-dihydropterin (R03504, EC 4.1.2.25). Catalysed by 7,8-dihydroneopterin aldolase/epimerase/oxygenase: folB (CP972_20065).
6-(Hydroxymethyl)-7,8-dihydropterin => Dihydropteroate. 6-(Hydroxymethyl)-7,8-dihydropterin + 4-Aminobenzoate <=> Dihydropteroate + H2O (R03066, EC 2.5.1.15). Catalysed by dihydropteroate synthase: folP (CP972_20075), folP (CP972_23445).
6-Hydroxymethyl-7,8-dihydropterin diphosphate => Dihydropteroate. 6-Hydroxymethyl-7,8-dihydropterin diphosphate + 4-Aminobenzoate <=> Diphosphate + Dihydropteroate (R03067, EC 2.5.1.15). Catalysed by dihydropteroate synthase: folP.
Dihydropteroate => Dihydrofolate. ATP + Dihydropteroate + L-Glutamate <=> ADP + Orthophosphate + Dihydrofolate (R02237, EC 6.3.2.12, 6.3.2.17). Catalysed by dihydrofolate synthase / folylpolyglutamate synthase: CP972_12405.
D-Glucose 1-phosphate => UDP-glucose. UTP + D-Glucose 1-phosphate <=> Diphosphate + UDP-glucose (R00289, EC 2.7.7.9). Catalysed by UTP--glucose-1-phosphate uridylyltransferase: galU (CP972_15245).
UDP-glucose => UDP-glucuronate. UDP-glucose + H2O + 2 NAD+ <=> UDP-glucuronate + 2 NADH + 2 H+ (R00286, EC 1.1.1.22). Catalysed by UDPglucose 6-dehydrogenase: CP972_14615.
2-Oxo-3-hydroxy-4-phosphobutanoate <=> O-Phospho-4-hydroxy-L-threonine. O-Phospho-4-hydroxy-L-threonine + 2-Oxoglutarate <=> 2-Oxo-3-hydroxy-4-phosphobutanoate + L-Glutamate (R05085, EC 2.6.1.52). Catalysed by phosphoserine aminotransferase: serC (CP972_16045).
Pyridoxine phosphate => Pyridoxal phosphate. Pyridoxine phosphate + Oxygen <=> Hydrogen peroxide + Pyridoxal phosphate (R00278, EC 1.4.3.5). Catalysed by pyridoxamine 5'-phosphate oxidase: pdxH (CP972_15825), pdxH (CP972_15930).
(2S)-2-Phospholactate => (2S)-Lactyl-2-diphospho-5'-guanosine. (2S)-2-Phospholactate + GTP <=> (2S)-Lactyl-2-diphospho-5'-guanosine + Diphosphate (R09397, EC 2.7.7.68). Catalysed by 2-phospho-L-lactate/phosphoenolpyruvate guanylyltransferase: cofC (CP972_25245).
(2S)-Lactyl-2-diphospho-5'-guanosine + 7,8-Didemethyl-8-hydroxy-5-deazariboflavin => Coenzyme F420-0. 7,8-Didemethyl-8-hydroxy-5-deazariboflavin + (2S)-Lactyl-2-diphospho-5'-guanosine <=> Coenzyme F420-0 + GMP (R09398, EC 2.7.8.28). Catalysed by LPPG:FO 2-phospho-L-lactate transferase: CP972_14535.
D-Glyceraldehyde 3-phosphate => (5-Formylfuran-3-yl)methyl phosphate. (5-Formylfuran-3-yl)methyl phosphate + Orthophosphate + 2 H2O <=> 2 D-Glyceraldehyde 3-phosphate (R10935, EC 4.2.3.153). Catalysed by (5-formylfuran-3-yl)methyl phosphate synthase: CP972_00725.
3-Aminopropanal => beta-Alanine. 3-Aminopropanal + NAD+ + H2O <=> beta-Alanine + NADH + H+ (R00904, EC 1.2.1.3). Catalysed by aldehyde dehydrogenase (NAD+): CP972_07640, CP972_19965, CP972_22400, CP972_29110.
8-Amino-7-(carboxyamino)nonanoate => Dethiobiotin. 8-Amino-7-(carboxyamino)nonanoate + ATP <=> Dethiobiotin + ADP + Orthophosphate (R12934, EC 6.3.3.3). Catalysed by dethiobiotin synthetase: bioD.
L-Glutamate => gamma-L-Glutamyl-L-cysteine. ATP + L-Glutamate + L-Cysteine <=> ADP + Orthophosphate + gamma-L-Glutamyl-L-cysteine (R00894, EC 6.3.2.2). Catalysed by glutamate---cysteine ligase: egtA (CP972_32055).
D-Ribose 5-phosphate + D-Glyceraldehyde 3-phosphate + L-Glutamine => Pyridoxal phosphate. D-Ribose 5-phosphate + D-Glyceraldehyde 3-phosphate + L-Glutamine <=> Pyridoxal phosphate + L-Glutamate + 3 H2O + Orthophosphate (R10089, EC 4.3.3.6). Catalysed by pyridoxal 5'-phosphate synthase pdxS subunit: pdxS (CP972_06590); pyridoxal 5'-phosphate synthase pdxT subunit: pdxT (CP972_06585).
7,8-Dihydroneopterin 3'-triphosphate => 7,8-Dihydroneopterin. 7,8-Dihydroneopterin 3'-triphosphate + 3 H2O <=> 7,8-Dihydroneopterin + 3 Orthophosphate (R04620, EC 3.1.3.1). Catalysed by alkaline phosphatase D: CP972_05585, CP972_09470, CP972_12310.
Chorismate => 4-Amino-4-deoxychorismate. Chorismate + L-Glutamine <=> 4-Amino-4-deoxychorismate + L-Glutamate (R01716, EC 2.6.1.85). Catalysed by para-aminobenzoate synthetase component II: CP972_17965; para-aminobenzoate synthetase component I: CP972_06710; para-aminobenzoate synthetase: pabB (CP972_04205).
Phylloquinone => Phylloquinol. Phylloquinone + NADH + H+ <=> Phylloquinol + NAD+ (R03816, EC 1.6.5.2). Catalysed by NAD(P)H dehydrogenase (quinone): CP972_16745, CP972_20955.
Heme => Heme O. Heme + H2O + trans,trans-Farnesyl diphosphate <=> Heme O + Diphosphate (R07411, EC 2.5.1.141). Catalysed by heme o synthase: CP972_08745.
Heme O => Heme A. Heme O + H2O + 2 Acceptor <=> Heme A + 2 Reduced acceptor (R07412, EC 1.17.99.9). Catalysed by heme a synthase: CP972_08735.
GTP => 7,8-Dihydroneopterin 3'-triphosphate. GTP + H2O <=> 7,8-Dihydroneopterin 3'-triphosphate + Formate (R00424, EC 3.5.4.16). Catalysed by GTP cyclohydrolase IA: folE (CP972_01045), folE (CP972_20050).
4-Methyl-5-(2-phosphooxyethyl)thiazole + 4-Amino-5-hydroxymethyl-2-methylpyrimidine diphosphate => Thiamin monophosphate. 4-Amino-5-hydroxymethyl-2-methylpyrimidine diphosphate + 4-Methyl-5-(2-phosphooxyethyl)thiazole <=> Diphosphate + Thiamin monophosphate (R03223, EC 2.5.1.3). Catalysed by thiamine-phosphate pyrophosphorylase: CP972_09660.
Menaquinone => Menaquinol. Menaquinone + H+ + NADH <=> Menaquinol + NAD+ (R02964, EC 1.6.5.2). Catalysed by NAD(P)H dehydrogenase (quinone): CP972_16745, CP972_20955.
NAD+ => NADP+. ATP + NAD+ <=> ADP + NADP+ (R00104, EC 2.7.1.23). Catalysed by NAD+ kinase: CP972_00145, CP972_07925.
Tetrahydrofolate <=> THF-L-glutamate. ATP + Tetrahydrofolate + L-Glutamate <=> ADP + Orthophosphate + THF-L-glutamate (R00942, EC 6.3.2.17). Catalysed by dihydrofolate synthase / folylpolyglutamate synthase: CP972_12405.
4-Amino-5-hydroxymethyl-2-methylpyrimidine => 4-Amino-2-methyl-5-(phosphooxymethyl)pyrimidine. ATP + 4-Amino-5-hydroxymethyl-2-methylpyrimidine <=> ADP + 4-Amino-2-methyl-5-(phosphooxymethyl)pyrimidine (R03471, EC 2.7.1.49). Catalysed by hydroxymethylpyrimidine/phosphomethylpyrimidine kinase: thiD.
Enzyme N6-(dihydrolipoyl)lysine <=> Enzyme N6-(lipoyl)lysine. Enzyme N6-(dihydrolipoyl)lysine + NAD+ <=> Enzyme N6-(lipoyl)lysine + NADH + H+ (R07618, EC 1.8.1.4). Catalysed by dihydrolipoyl dehydrogenase: lpdA (CP972_10015).
L-Methionine => S-Adenosyl-L-methionine. Orthophosphate + Diphosphate + S-Adenosyl-L-methionine <=> ATP + L-Methionine + H2O (R00177, EC 2.5.1.6). Catalysed by S-adenosylmethionine synthetase: CP972_06360.
Nicotinamide => Nicotinate. Nicotinamide + H2O <=> Nicotinate + Ammonia (R01268, EC 3.5.1.19). Catalysed by nicotinamidase/pyrazinamidase: CP972_13945.
Nicotinate => Nicotinate D-ribonucleotide. Nicotinate D-ribonucleotide + Diphosphate + ADP + Orthophosphate <=> Nicotinate + 5-Phospho-alpha-D-ribose 1-diphosphate + ATP + H2O + H+ (R01724, EC 6.3.4.21). Catalysed by nicotinate phosphoribosyltransferase: CP972_13940.
Cob(I)alamin => Cobamide coenzyme. ATP + Cob(I)alamin <=> Triphosphate + Cobamide coenzyme (R01492, EC 2.5.1.17). Catalysed by cob(I)alamin adenosyltransferase: CP972_24450; cob(I)alamin adenosyltransferase: cobO.
3-(4-Hydroxyphenyl)pyruvate => Homogentisate. 3-(4-Hydroxyphenyl)pyruvate + Oxygen <=> Homogentisate + CO2 (R02521, EC 1.13.11.27). Catalysed by 4-hydroxyphenylpyruvate dioxygenase: hppD (CP972_13990).
L-Cysteine => [Enzyme]-S-sulfanylcysteine. [Enzyme]-cysteine + L-Cysteine <=> [Enzyme]-S-sulfanylcysteine + L-Alanine (R07460, EC 2.8.1.7). Catalysed by cysteine desulfurase: CP972_09905, CP972_24865.
Octanoic acid => [Lipoyl-carrier protein E2]-N6-octanoyl-L-lysine. ATP + Octanoic acid + Lipoyl-carrier protein E2 <=> [Lipoyl-carrier protein E2]-N6-octanoyl-L-lysine + AMP + Diphosphate (R12429, EC 6.3.1.20). Catalysed by lipoate---protein ligase: CP972_29460.
THF-polyglutamate <=> THF-polyglutamate. ATP + THF-polyglutamate(n) + L-Glutamate <=> ADP + Orthophosphate + THF-polyglutamate(n+1) (R04241, EC 6.3.2.17). Catalysed by dihydrofolate synthase / folylpolyglutamate synthase: CP972_12405.

[Other genes on the map]
folK (CP972_20060): 2-amino-4-hydroxy-6-hydroxymethyldihydropteridine diphosphokinase [K00950; EC 2.7.6.3]

The pathway described above: Biosynthesis of cofactors - Streptomyces prasinus
KEGG pathway spra01240

[Modules complete in this genome]
NAD biosynthesis, aspartate => quinolinate => NAD (M00115)
Coenzyme A biosynthesis, pantothenate => CoA (M00120)
Heme biosynthesis, plants and bacteria, glutamate => heme (M00121)
Cobalamin biosynthesis, cobyrinate a,c-diamide => cobalamin (M00122)
Biotin biosynthesis, pimeloyl-ACP/CoA => biotin (M00123)
Siroheme biosynthesis, glutamyl-tRNA => siroheme (M00846)
Lipoic acid biosynthesis, plants and bacteria, octanoyl-ACP => dihydrolipoyl-E2/H (M00881)
Heme biosynthesis, bacteria, glutamyl-tRNA => coproporphyrin III => heme (M00926)
Pyridoxal phosphate biosynthesis, R5P + glyceraldehyde-3P + glutamine => pyridoxal-P (M00916)
Menaquinone biosynthesis, futalosine pathway (M00930)
